Ubiquinone and other terpenoid-quinone biosynthesis in Ilumatobacter coccineus
Subsystem of 467094.0 (lanl/friendlyNets), a genome-scale metabolic model of Ilumatobacter coccineus. It holds 11 reactions and 5 genes.
The model file names no subsystems; reactions are grouped by the subsystem or pathway that their identifiers have in BiGG, VMH, KEGG or MetaCyc, so a group may be only a fragment of its pathway.

- 2-Oxoglutarate + L-Tyrosine ⇌ L-Glutamate + p-hydroxyphenylpyruvate in the cytosol. L-Tyrosine:2-oxoglutarate aminotransferase (EC 2.6.1.1, 2.6.1.5, 2.6.1.57), encoded by PIE31615.1 or PIE33996.1.
- 4-Hydroxybenzoate + Farnesylfarnesylgeraniol → 3-Octaprenyl-4-hydroxybenzoate + PPi + H+ in the cytosol. all-trans-octaprenyl-diphosphate:4-hydroxybenzoate 3-octaprenyltransferase (EC 2.5.1.-, 2.5.1.39), no gene assigned.
- Chorismate → Isochorismate in the cytosol. Chorismate hydroxymutase (EC 5.4.4.2, 5.4.99.6), no gene assigned.
- Isochorismate + 2-Oxoglutarate + H+ → 2-Succinyl-5-enolpyruvyl-6-hydroxy-3-cyclohexene-1-carboxylate + CO2 in the cytosol. 2-succinyl-5-enolpyruvyl-6-hydroxy-3-cyclohexene-1-carboxylate synthase (EC 2.2.1.9), encoded by PIE33072.1.
- 2-Succinyl-5-enolpyruvyl-6-hydroxy-3-cyclohexene-1-carboxylate → SHCHC + Pyruvate in the cytosol. 2-succinyl-6-hydroxy-2,4-cyclohexadiene-1-carboxylate synthase (EC 4.2.99.20), no gene assigned.
- SHCHC → H2O + Succinylbenzoate in the cytosol. (1R,6R)-6-hydroxy-2-succinylcyclohexa-2,4-diene-1-carboxylate hydrolyase (2-succinylbenzoate-forming) (EC 4.2.1.113), no gene assigned.
- Succinylbenzoate + ATP + CoA → PPi + AMP + H+ + Succinylbenzoyl-CoA in the cytosol. O-Succinylbenzoate:CoA ligase (AMP-forming) (EC 6.2.1.26), no gene assigned.
- H+ + Succinylbenzoyl-CoA → 1,4-Dihydroxy-2-naphthoyl-CoA + H2O in the cytosol. 4-(2-carboxyphenyl)-4-oxobutanoyl-CoA dehydratase (cyclizing) (EC 4.1.3.36), encoded by PIE32274.1.
- 2-Octaprenyl-6-methoxyphenol + NADPH + O2 → H2O + NADP + H+ + 2-Octaprenyl-6-methoxy-1,4-benzoquinone in the cytosol. rxn03396 (EC 1.14.13.-), no gene assigned.
- 2-Octaprenyl-6-methoxy-1,4-benzoquinone + S-Adenosyl-L-methionine → 2-Octaprenyl-3-methyl-6-methoxy-1,4-benzoquinone + S-Adenosyl-homocysteine + H+ in the cytosol. rxn03397_c0 (EC 2.1.1.201), encoded by PIE33068.1.
- NADPH + O2 + H+ + 2-Octaprenyl-3-methyl-6-methoxy-1,4-benzoquinone → 2-Octaprenyl-3-methyl-5-hydroxy-6-methoxy-1,4-benzoquinone + H2O + NADP in the cytosol. 2-Octaprenyl-3-methyl-6-methoxy-1,4-benzoquinone ,NADPH2:oxygen oxidoreductase (EC 1.14.13.-), no gene assigned.

Genes: PIE33068.1, PIE31615.1, PIE33996.1, PIE33072.1, PIE32274.1